A KEGG organism pathway
Organism: Xanthomonas citri pv. citri MN10 (Prokaryotes > Bacteria > other Gammaproteobacteria > Xanthomonas)
Genes are placed on KEGG's reference pathway by orthology. The organism may not use every step.

[Genes]
J162_01730: DNA-(apurinic or apyrimidinic site) lyase [K10773; EC 3.2.2.-, 4.2.99.18]
J162_03980: Uracil-DNA glycosylase [K03648; EC 3.2.2.27]
J162_02723: A/G-specific DNA-adenine glycosylase [K03575; EC 3.2.2.31]
J162_02614: DNA-3-methyladenine glycosylase (3mg) [K03652; EC 3.2.2.21]
J162_04422: DNA-(apurinic or apyrimidinic site) lyase [K10563; EC 3.2.2.23, 4.2.99.18]
J162_00724: Formamidopyrimidine-DNA glycosylase [K05522; EC 3.2.2.-, 4.2.99.18]
J162_01369: 3-methyladenine DNA glycosylase/8-oxoguanine DNA glycosylase [K01247; EC 3.2.2.21]
J162_02990: DNA-3-methyladenine glycosylase II [K13529; EC 3.2.2.21]
J162_03082: DNA-3-methyladenine glycosylase I [K01246; EC 3.2.2.20]
J162_03865: uracil-DNA glycosylase, family 4 [K21929; EC 3.2.2.27]
J162_04058: exodeoxyribonuclease III [K01142; EC 3.1.11.2]
J162_04305: Exodeoxyribonuclease III [K01142; EC 3.1.11.2]
J162_02179: Exodeoxyribonuclease III [K01142; EC 3.1.11.2]
J162_04243: DNA polymerase I [K02335; EC 2.7.7.7]
J162_02010: exonuclease RecJ [K07462; EC 3.1.-.-]
J162_01777: DNA ligase, NAD-dependent [K01972; EC 6.5.1.2]

The pathway described above: Base excision repair - Xanthomonas citri pv. citri MN10
KEGG pathway xcw03410
Class: Genetic Information Processing > Replication and repair
